One subsystem of AGORA2 Escherichia coli KTE123, a genome-scale metabolic model of Escherichia coli KTE123, version 2.01: 4 reactions and 6 genes.

reaction | equation | compartment | EC | gene rule | PMID
N-Methyl-2-oxoglutaramate methylamidohydrolase | H2O + N-Methyl-2-oxoglutaramate ⇌ 2-Oxoglutarate + methylammonium | cytosol | - | WP_001297937.1 or A1YA_RS16895 | -
Octopamine hydro-lyase (deaminating) | p-Hydroxyphenylethanolamine ⇌ (4-hydroxyphenyl)acetaldehyde + Ammonium | cytosol | - | WP_001350710.1 or A1YA_RS02375 | -
NADH:trimethylamine-N-oxide oxidoreductase, irreversible | FAD + H2O + trimethylamine → FADH2 + H+ + Trimethylamine N-oxide | cytosol | - | A1YA_RS08460 or A1YA_RS04600 | -
NADH:trimethylamine-N-oxide oxidorductase, irreversible | 2 H+ + NADH + Trimethylamine N-oxide → H2O + NAD+ + trimethylamine | cytosol | - | A1YA_RS08460 or A1YA_RS04600 | -

Genes: A1YA_RS08460, A1YA_RS04600, WP_001297937.1, A1YA_RS16895, WP_001350710.1, A1YA_RS02375

Subsystem: Primary amine metabolism